Purine metabolism (De novo) in an organism or community that the file does not name
Subsystem of SRR9206296.asm1 (Gibbons-Lab/2021_microbiome_course_data), a genome-scale metabolic model of an organism or community that the file does not name. It holds 3 reactions and 4 genes.
The model file names no subsystems; reactions are grouped by the subsystem or pathway that their identifiers have in BiGG, VMH, KEGG or MetaCyc, so a group may be only a fragment of its pathway.

1. Phosphoribosylamine---glycine ligase, EC 6.3.4.13
   ATP + Glycine + 5-Phospho-beta-D-ribosylamine <-> ADP + N1-(5-Phospho-D-ribosyl)glycinamide + H+ + Phosphate  (cytosol)
   Genes: k141_2_14

2. Phosphoribosylformylglycinamidine cyclo-ligase, EC 6.3.3.1
   ATP + 2-(Formamido)-N1-(5-phospho-D-ribosyl)acetamidine -> ADP + 5-amino-1-(5-phospho-D-ribosyl)imidazole + Phosphate + H+  (cytosol)
   Genes: k141_2_17

3. Phosphoribosylaminoimidazole carboxylase  ATP dependent
   5-amino-1-(5-phospho-D-ribosyl)imidazole + ATP + CO2 + H2O -> 5-amino-1-(5-phospho-D-ribosyl)imidazole-4-carboxylate + ADP + 2 H+ + Phosphate  (cytosol)
   Genes: k141_2_21 and k141_2_22

Genes: k141_2_21, k141_2_22, k141_2_14, k141_2_17